Cardiolipin Biosynthesis CL(a-13:0/i-16:0/i-22:0/a-21:0)[rac] (PW601411)

Organism: Bos taurus
Category: Metabolic
Propagated by homology from PW456104

Description
Cardiolipin (CL) is an important component of the inner mitochondrial membrane where it constitutes about 20% of the total lipid composition. It is essential for the optimal function of numerous enzymes that are involved in mitochondrial energy metabolism (Wikipedia). Cardiolipin biosynthesis occurs mainly in the mitochondria, but there also exists an alternative synthesis route for CDP-diacylglycerol that takes place in the endoplasmic reticulum. This second route may supplement this pathway. All membrane-localized enzymes are coloured dark green in the image. First, dihydroxyacetone phosphate (or glycerone phosphate) from glycolysis is used by the cytosolic enzyme glycerol-3-phosphate dehydrogenase [NAD(+)] to synthesize sn-glycerol 3-phosphate. Second, the mitochondrial outer membrane enzyme glycerol-3-phosphate acyltransferase esterifies an acyl-group to the sn-1 position of sn-glycerol 3-phosphate to form 1-acyl-sn-glycerol 3-phosphate (lysophosphatidic acid or LPA). Third, the enzyme 1-acyl-sn-glycerol-3-phosphate acyltransferase converts LPA into phosphatidic acid (PA or 1,2-diacyl-sn-glycerol 3-phosphate) by esterifying an acyl-group to the sn-2 position of the glycerol backbone. PA is then transferred to the inner mitochondrial membrane to continue cardiolipin synthesis. Fourth, magnesium-dependent phosphatidate cytidylyltransferase catalyzes the conversion of PA into CDP-diacylglycerol. Fifth, CDP-diacylglycerol--glycerol-3-phosphate 3-phosphatidyltransferase synthesizes phosphatidylglycerophosphate (PGP). Sixth, phosphatidylglycerophosphatase and protein-tyrosine phosphatase dephosphorylates PGP to form phosphatidylglycerol (PG). Last, cardiolipin synthase catalyzes the synthesis of cardiolipin by transferring a phosphatidyl group from a second CDP-diacylglycerol to PG. It requires a divalent metal cation cofactor.

Reactions among these elements
1. Dihydroxyacetone phosphate + NADH => Glycerol 3-phosphate + NAD; catalysed by Glycerol-3-phosphate dehydrogenase [NAD(+)], cytoplasmic (GPD1)
2. Anteisotridecanoyl-CoA + Glycerol 3-phosphate => Coenzyme A + LysoPA(a-13:0/0:0); catalysed by Glycerol-3-phosphate acyltransferase
3. LysoPA(a-13:0/0:0) + Isohexadecanoyl-CoA => PA(a-13:0/i-16:0) + Coenzyme A; catalysed by 1-Acyl-sn-glycerol-3-phosphate acyltransferase epsilon
4. Cytidine triphosphate + PA(a-13:0/i-16:0) => Pyrophosphate + CDP-DG(a-13:0/i-16:0); catalysed by Phosphatidate cytidylyltransferase 2
5. CDP-DG(a-13:0/i-16:0) + Glycerol 3-phosphate => PGP(a-13:0/i-16:0) + Cytidine monophosphate; catalysed by CDP-diacylglycerol--glycerol-3-phosphate 3-phosphatidyltransferase, mitochondrial

Proteins
Glycerol-3-phosphate dehydrogenase [NAD(+)], cytoplasmic (GPD1, Q5EA88); Glycerol-3-phosphate dehydrogenase [NAD(+)], cytoplasmic (GPD1, Q2HJE6); Phosphatidate cytidylyltransferase 2 (CDS2, A0JNC1); CDP-diacylglycerol--glycerol-3-phosphate 3-phosphatidyltransferase, mitochondrial (PGS1, Q2KJ28); Glycerol-3-phosphate acyltransferase; 1-Acyl-sn-glycerol-3-phosphate acyltransferase epsilon; Phosphatidylglycerophosphatase and protein-tyrosine phosphatase 1; Cardiolipin synthase

Genes in the diagram
GPAM, AGPAT4, PTPMT1, CRLS1

Metabolites
Anteisotridecanoyl-CoA; CDP-DG(a-13:0/i-16:0); CDP-DG(i-22:0/a-21:0); Coenzyme A; Cytidine monophosphate; Cytidine triphosphate; Dihydroxyacetone phosphate; Glycerol 3-phosphate; Hydrogen Ion; Isohexadecanoyl-CoA; LysoPA(a-13:0/0:0); NAD; NADH; PA(a-13:0/i-16:0); PG(16:0/16:0); PGP(a-13:0/i-16:0); Phosphate; Pyrophosphate; Water